ME_matrix_GlcAer_WT (opencobra/cobratoolbox): Reactions with no subsystem (part 94 of 494)
Organism: an organism or community that the file does not name
61636 reactions.

- 282 H2O + rib_70_elo1_b1215_1_cplx -> 282 EF-G.GDP + 282 EF-Tu.GDP + 22 ala1_tRNA + 4 ala2_tRNA + 10 arg1_tRNA + 10 asn1_tRNA + 19 asp1_tRNA + 4 cysT_tRNA + fmet_tRNA + 11 gln1_tRNA + 2 gln2_tRNA + 15 glu1_tRNA + 21 gly1_tRNA + 2 glyT_tRNA + 2 glyU_tRNA + 564 H+ + 6 hisR_tRNA + 16 ile1_tRNA + 17 leu1_tRNA + 3 leu2_tRNA + 3 leuU_tRNA + 21 lys1_tRNA + 9 met1_tRNA + 1415 mg2 + 16 phe1_tRNA + 564 Phosphate + 10 pro1_tRNA + pro2_tRNA + proL_tRNA + 3 proM_tRNA + rib_70_elo2_b1215_1_cplx + 4 ser1_tRNA + 4 ser2_tRNA + ser3_tRNA + 5 serV_tRNA + 5 thr1_tRNA + 3 thr2_tRNA + 4 tyr1_tRNA + 18 val1_tRNA + 4 val2_tRNA + 6 val3_tRNA. tl_elo_b1215_1_rib2, no gene assigned.
- 2264 EF-G.GTP + 176 EF-Tu.GTP.ala1-tRNA + 32 EF-Tu.GTP.ala2-tRNA + 80 EF-Tu.GTP.arg1-tRNA + 80 EF-Tu.GTP.asn1-tRNA + 152 EF-Tu.GTP.asp1-tRNA + 32 EF-Tu.GTP.cysT-tRNA + 88 EF-Tu.GTP.gln1-tRNA + 16 EF-Tu.GTP.gln2-tRNA + 120 EF-Tu.GTP.glu1-tRNA + 168 EF-Tu.GTP.gly1-tRNA + 16 EF-Tu.GTP.glyT-tRNA + 16 EF-Tu.GTP.glyU-tRNA + 48 EF-Tu.GTP.hisR-tRNA + 128 EF-Tu.GTP.ile1-tRNA + 136 EF-Tu.GTP.leu1-tRNA + 24 EF-Tu.GTP.leu2-tRNA + 24 EF-Tu.GTP.leuU-tRNA + 176 EF-Tu.GTP.lys1-tRNA + 72 EF-Tu.GTP.met1-tRNA + 128 EF-Tu.GTP.phe1-tRNA + 80 EF-Tu.GTP.pro1-tRNA + 8 EF-Tu.GTP.pro2-tRNA + 8 EF-Tu.GTP.proL-tRNA + 24 EF-Tu.GTP.proM-tRNA + 32 EF-Tu.GTP.ser1-tRNA + 32 EF-Tu.GTP.ser2-tRNA + 8 EF-Tu.GTP.ser3-tRNA + 40 EF-Tu.GTP.serV-tRNA + 40 EF-Tu.GTP.thr1-tRNA + 24 EF-Tu.GTP.thr2-tRNA + 32 EF-Tu.GTP.tyr1-tRNA + 144 EF-Tu.GTP.val1-tRNA + 32 EF-Tu.GTP.val2-tRNA + 48 EF-Tu.GTP.val3-tRNA + 11320 mg2 + rib_ini_b1215_8 -> rib_70_elo1_b1215_8_cplx. tl_elo_b1215_8_rib1, no gene assigned.
- 2256 H2O + rib_70_elo1_b1215_8_cplx -> 2256 EF-G.GDP + 2256 EF-Tu.GDP + 176 ala1_tRNA + 32 ala2_tRNA + 80 arg1_tRNA + 80 asn1_tRNA + 152 asp1_tRNA + 32 cysT_tRNA + 8 fmet_tRNA + 88 gln1_tRNA + 16 gln2_tRNA + 120 glu1_tRNA + 168 gly1_tRNA + 16 glyT_tRNA + 16 glyU_tRNA + 4512 H+ + 48 hisR_tRNA + 128 ile1_tRNA + 136 leu1_tRNA + 24 leu2_tRNA + 24 leuU_tRNA + 168 lys1_tRNA + 72 met1_tRNA + 11320 mg2 + 128 phe1_tRNA + 4512 Phosphate + 80 pro1_tRNA + 8 pro2_tRNA + 8 proL_tRNA + 24 proM_tRNA + rib_70_elo2_b1215_8_cplx + 32 ser1_tRNA + 32 ser2_tRNA + 8 ser3_tRNA + 40 serV_tRNA + 40 thr1_tRNA + 24 thr2_tRNA + 32 tyr1_tRNA + 144 val1_tRNA + 32 val2_tRNA + 48 val3_tRNA. tl_elo_b1215_8_rib2, no gene assigned.
- 3650 EF-G.GTP + 290 EF-Tu.GTP.ala1-tRNA + 150 EF-Tu.GTP.ala2-tRNA + 70 EF-Tu.GTP.arg1-tRNA + 120 EF-Tu.GTP.asn1-tRNA + 100 EF-Tu.GTP.asp1-tRNA + 10 EF-Tu.GTP.cysT-tRNA + 70 EF-Tu.GTP.gln1-tRNA + 30 EF-Tu.GTP.gln2-tRNA + 100 EF-Tu.GTP.glu1-tRNA + 180 EF-Tu.GTP.gly1-tRNA + 30 EF-Tu.GTP.glyT-tRNA + 10 EF-Tu.GTP.glyU-tRNA + 120 EF-Tu.GTP.hisR-tRNA + 250 EF-Tu.GTP.ile1-tRNA + 20 EF-Tu.GTP.ile2-tRNA + 230 EF-Tu.GTP.leu1-tRNA + 110 EF-Tu.GTP.leu2-tRNA + 130 EF-Tu.GTP.leuU-tRNA + 30 EF-Tu.GTP.leuW-tRNA + 110 EF-Tu.GTP.leuZ-tRNA + 80 EF-Tu.GTP.lys1-tRNA + 130 EF-Tu.GTP.met1-tRNA + 200 EF-Tu.GTP.phe1-tRNA + 40 EF-Tu.GTP.pro1-tRNA + 40 EF-Tu.GTP.pro2-tRNA + 10 EF-Tu.GTP.proL-tRNA + 40 EF-Tu.GTP.proM-tRNA + 20 EF-Tu.GTP.ser1-tRNA + 30 EF-Tu.GTP.ser2-tRNA + 50 EF-Tu.GTP.ser3-tRNA + 70 EF-Tu.GTP.serT-tRNA + 130 EF-Tu.GTP.serV-tRNA + 100 EF-Tu.GTP.thr1-tRNA + 30 EF-Tu.GTP.thr2-tRNA + 60 EF-Tu.GTP.thr3-tRNA + 20 EF-Tu.GTP.thrU-tRNA + 30 EF-Tu.GTP.trpT-tRNA + 70 EF-Tu.GTP.tyr1-tRNA + 200 EF-Tu.GTP.val1-tRNA + 70 EF-Tu.GTP.val2-tRNA + 70 EF-Tu.GTP.val3-tRNA + 18250 mg2 + rib_ini_b1216_10 -> rib_70_elo1_b1216_10_cplx. tl_elo_b1216_10_rib1, no gene assigned.
- 3640 H2O + rib_70_elo1_b1216_10_cplx -> 3640 EF-G.GDP + 3640 EF-Tu.GDP + 290 ala1_tRNA + 140 ala2_tRNA + 70 arg1_tRNA + 120 asn1_tRNA + 100 asp1_tRNA + 10 cysT_tRNA + 10 fmet_tRNA + 70 gln1_tRNA + 30 gln2_tRNA + 100 glu1_tRNA + 180 gly1_tRNA + 30 glyT_tRNA + 10 glyU_tRNA + 7280 H+ + 120 hisR_tRNA + 250 ile1_tRNA + 20 ile2_tRNA + 230 leu1_tRNA + 110 leu2_tRNA + 130 leuU_tRNA + 30 leuW_tRNA + 110 leuZ_tRNA + 80 lys1_tRNA + 130 met1_tRNA + 18250 mg2 + 200 phe1_tRNA + 7280 Phosphate + 40 pro1_tRNA + 40 pro2_tRNA + 10 proL_tRNA + 40 proM_tRNA + rib_70_elo2_b1216_10_cplx + 20 ser1_tRNA + 30 ser2_tRNA + 50 ser3_tRNA + 70 serT_tRNA + 130 serV_tRNA + 100 thr1_tRNA + 30 thr2_tRNA + 60 thr3_tRNA + 20 thrU_tRNA + 30 trpT_tRNA + 70 tyr1_tRNA + 200 val1_tRNA + 70 val2_tRNA + 70 val3_tRNA. tl_elo_b1216_10_rib2, no gene assigned.
- 365 EF-G.GTP + 29 EF-Tu.GTP.ala1-tRNA + 15 EF-Tu.GTP.ala2-tRNA + 7 EF-Tu.GTP.arg1-tRNA + 12 EF-Tu.GTP.asn1-tRNA + 10 EF-Tu.GTP.asp1-tRNA + EF-Tu.GTP.cysT-tRNA + 7 EF-Tu.GTP.gln1-tRNA + 3 EF-Tu.GTP.gln2-tRNA + 10 EF-Tu.GTP.glu1-tRNA + 18 EF-Tu.GTP.gly1-tRNA + 3 EF-Tu.GTP.glyT-tRNA + EF-Tu.GTP.glyU-tRNA + 12 EF-Tu.GTP.hisR-tRNA + 25 EF-Tu.GTP.ile1-tRNA + 2 EF-Tu.GTP.ile2-tRNA + 23 EF-Tu.GTP.leu1-tRNA + 11 EF-Tu.GTP.leu2-tRNA + 13 EF-Tu.GTP.leuU-tRNA + 3 EF-Tu.GTP.leuW-tRNA + 11 EF-Tu.GTP.leuZ-tRNA + 8 EF-Tu.GTP.lys1-tRNA + 13 EF-Tu.GTP.met1-tRNA + 20 EF-Tu.GTP.phe1-tRNA + 4 EF-Tu.GTP.pro1-tRNA + 4 EF-Tu.GTP.pro2-tRNA + EF-Tu.GTP.proL-tRNA + 4 EF-Tu.GTP.proM-tRNA + 2 EF-Tu.GTP.ser1-tRNA + 3 EF-Tu.GTP.ser2-tRNA + 5 EF-Tu.GTP.ser3-tRNA + 7 EF-Tu.GTP.serT-tRNA + 13 EF-Tu.GTP.serV-tRNA + 10 EF-Tu.GTP.thr1-tRNA + 3 EF-Tu.GTP.thr2-tRNA + 6 EF-Tu.GTP.thr3-tRNA + 2 EF-Tu.GTP.thrU-tRNA + 3 EF-Tu.GTP.trpT-tRNA + 7 EF-Tu.GTP.tyr1-tRNA + 20 EF-Tu.GTP.val1-tRNA + 7 EF-Tu.GTP.val2-tRNA + 7 EF-Tu.GTP.val3-tRNA + 1825 mg2 + rib_ini_b1216_1 -> rib_70_elo1_b1216_1_cplx. tl_elo_b1216_1_rib1, no gene assigned.
- 364 H2O + rib_70_elo1_b1216_1_cplx -> 364 EF-G.GDP + 364 EF-Tu.GDP + 29 ala1_tRNA + 14 ala2_tRNA + 7 arg1_tRNA + 12 asn1_tRNA + 10 asp1_tRNA + cysT_tRNA + fmet_tRNA + 7 gln1_tRNA + 3 gln2_tRNA + 10 glu1_tRNA + 18 gly1_tRNA + 3 glyT_tRNA + glyU_tRNA + 728 H+ + 12 hisR_tRNA + 25 ile1_tRNA + 2 ile2_tRNA + 23 leu1_tRNA + 11 leu2_tRNA + 13 leuU_tRNA + 3 leuW_tRNA + 11 leuZ_tRNA + 8 lys1_tRNA + 13 met1_tRNA + 1825 mg2 + 20 phe1_tRNA + 728 Phosphate + 4 pro1_tRNA + 4 pro2_tRNA + proL_tRNA + 4 proM_tRNA + rib_70_elo2_b1216_1_cplx + 2 ser1_tRNA + 3 ser2_tRNA + 5 ser3_tRNA + 7 serT_tRNA + 13 serV_tRNA + 10 thr1_tRNA + 3 thr2_tRNA + 6 thr3_tRNA + 2 thrU_tRNA + 3 trpT_tRNA + 7 tyr1_tRNA + 20 val1_tRNA + 7 val2_tRNA + 7 val3_tRNA. tl_elo_b1216_1_rib2, no gene assigned.
- 7665 EF-G.GTP + 609 EF-Tu.GTP.ala1-tRNA + 315 EF-Tu.GTP.ala2-tRNA + 147 EF-Tu.GTP.arg1-tRNA + 252 EF-Tu.GTP.asn1-tRNA + 210 EF-Tu.GTP.asp1-tRNA + 21 EF-Tu.GTP.cysT-tRNA + 147 EF-Tu.GTP.gln1-tRNA + 63 EF-Tu.GTP.gln2-tRNA + 210 EF-Tu.GTP.glu1-tRNA + 378 EF-Tu.GTP.gly1-tRNA + 63 EF-Tu.GTP.glyT-tRNA + 21 EF-Tu.GTP.glyU-tRNA + 252 EF-Tu.GTP.hisR-tRNA + 525 EF-Tu.GTP.ile1-tRNA + 42 EF-Tu.GTP.ile2-tRNA + 483 EF-Tu.GTP.leu1-tRNA + 231 EF-Tu.GTP.leu2-tRNA + 273 EF-Tu.GTP.leuU-tRNA + 63 EF-Tu.GTP.leuW-tRNA + 231 EF-Tu.GTP.leuZ-tRNA + 168 EF-Tu.GTP.lys1-tRNA + 273 EF-Tu.GTP.met1-tRNA + 420 EF-Tu.GTP.phe1-tRNA + 84 EF-Tu.GTP.pro1-tRNA + 84 EF-Tu.GTP.pro2-tRNA + 21 EF-Tu.GTP.proL-tRNA + 84 EF-Tu.GTP.proM-tRNA + 42 EF-Tu.GTP.ser1-tRNA + 63 EF-Tu.GTP.ser2-tRNA + 105 EF-Tu.GTP.ser3-tRNA + 147 EF-Tu.GTP.serT-tRNA + 273 EF-Tu.GTP.serV-tRNA + 210 EF-Tu.GTP.thr1-tRNA + 63 EF-Tu.GTP.thr2-tRNA + 126 EF-Tu.GTP.thr3-tRNA + 42 EF-Tu.GTP.thrU-tRNA + 63 EF-Tu.GTP.trpT-tRNA + 147 EF-Tu.GTP.tyr1-tRNA + 420 EF-Tu.GTP.val1-tRNA + 147 EF-Tu.GTP.val2-tRNA + 147 EF-Tu.GTP.val3-tRNA + 38325 mg2 + rib_ini_b1216_21 -> rib_70_elo1_b1216_21_cplx. tl_elo_b1216_21_rib1, no gene assigned.
- 7644 H2O + rib_70_elo1_b1216_21_cplx -> 7644 EF-G.GDP + 7644 EF-Tu.GDP + 609 ala1_tRNA + 294 ala2_tRNA + 147 arg1_tRNA + 252 asn1_tRNA + 210 asp1_tRNA + 21 cysT_tRNA + 21 fmet_tRNA + 147 gln1_tRNA + 63 gln2_tRNA + 210 glu1_tRNA + 378 gly1_tRNA + 63 glyT_tRNA + 21 glyU_tRNA + 15288 H+ + 252 hisR_tRNA + 525 ile1_tRNA + 42 ile2_tRNA + 483 leu1_tRNA + 231 leu2_tRNA + 273 leuU_tRNA + 63 leuW_tRNA + 231 leuZ_tRNA + 168 lys1_tRNA + 273 met1_tRNA + 38325 mg2 + 420 phe1_tRNA + 15288 Phosphate + 84 pro1_tRNA + 84 pro2_tRNA + 21 proL_tRNA + 84 proM_tRNA + rib_70_elo2_b1216_21_cplx + 42 ser1_tRNA + 63 ser2_tRNA + 105 ser3_tRNA + 147 serT_tRNA + 273 serV_tRNA + 210 thr1_tRNA + 63 thr2_tRNA + 126 thr3_tRNA + 42 thrU_tRNA + 63 trpT_tRNA + 147 tyr1_tRNA + 420 val1_tRNA + 147 val2_tRNA + 147 val3_tRNA. tl_elo_b1216_21_rib2, no gene assigned.
- 6006 EF-G.GTP + 611 EF-Tu.GTP.ala1-tRNA + 78 EF-Tu.GTP.ala2-tRNA + 182 EF-Tu.GTP.arg1-tRNA + 13 EF-Tu.GTP.argW-tRNA + 26 EF-Tu.GTP.argX-tRNA + 130 EF-Tu.GTP.asn1-tRNA + 156 EF-Tu.GTP.asp1-tRNA + 65 EF-Tu.GTP.cysT-tRNA + 156 EF-Tu.GTP.gln1-tRNA + 52 EF-Tu.GTP.gln2-tRNA + 91 EF-Tu.GTP.glu1-tRNA + 507 EF-Tu.GTP.gly1-tRNA + 52 EF-Tu.GTP.glyT-tRNA + 65 EF-Tu.GTP.glyU-tRNA + 39 EF-Tu.GTP.hisR-tRNA + 390 EF-Tu.GTP.ile1-tRNA + 13 EF-Tu.GTP.ile2-tRNA + 455 EF-Tu.GTP.leu1-tRNA + 65 EF-Tu.GTP.leu2-tRNA + 39 EF-Tu.GTP.leuU-tRNA + 39 EF-Tu.GTP.leuW-tRNA + 65 EF-Tu.GTP.leuZ-tRNA + 182 EF-Tu.GTP.lys1-tRNA + 195 EF-Tu.GTP.met1-tRNA + 585 EF-Tu.GTP.phe1-tRNA + 143 EF-Tu.GTP.pro1-tRNA + 65 EF-Tu.GTP.pro2-tRNA + 26 EF-Tu.GTP.proL-tRNA + 26 EF-Tu.GTP.proM-tRNA + 130 EF-Tu.GTP.ser1-tRNA + 91 EF-Tu.GTP.ser2-tRNA + 65 EF-Tu.GTP.ser3-tRNA + 52 EF-Tu.GTP.serT-tRNA + 182 EF-Tu.GTP.serV-tRNA + 117 EF-Tu.GTP.thr1-tRNA + 78 EF-Tu.GTP.thr2-tRNA + 91 EF-Tu.GTP.thr3-tRNA + 39 EF-Tu.GTP.thrU-tRNA + 143 EF-Tu.GTP.trpT-tRNA + 91 EF-Tu.GTP.tyr1-tRNA + 195 EF-Tu.GTP.val1-tRNA + 130 EF-Tu.GTP.val2-tRNA + 91 EF-Tu.GTP.val3-tRNA + 30030 mg2 + rib_ini_b1223_13 -> rib_70_elo1_b1223_13_cplx. tl_elo_b1223_13_rib1, no gene assigned.
- 5993 H2O + rib_70_elo1_b1223_13_cplx -> 5993 EF-G.GDP + 5993 EF-Tu.GDP + 611 ala1_tRNA + 78 ala2_tRNA + 182 arg1_tRNA + 13 argW_tRNA + 26 argX_tRNA + 130 asn1_tRNA + 156 asp1_tRNA + 65 cysT_tRNA + 13 fmet_tRNA + 156 gln1_tRNA + 52 gln2_tRNA + 91 glu1_tRNA + 507 gly1_tRNA + 52 glyT_tRNA + 65 glyU_tRNA + 11986 H+ + 39 hisR_tRNA + 390 ile1_tRNA + 13 ile2_tRNA + 455 leu1_tRNA + 65 leu2_tRNA + 39 leuU_tRNA + 39 leuW_tRNA + 65 leuZ_tRNA + 169 lys1_tRNA + 195 met1_tRNA + 30030 mg2 + 585 phe1_tRNA + 11986 Phosphate + 143 pro1_tRNA + 65 pro2_tRNA + 26 proL_tRNA + 26 proM_tRNA + rib_70_elo2_b1223_13_cplx + 130 ser1_tRNA + 91 ser2_tRNA + 65 ser3_tRNA + 52 serT_tRNA + 182 serV_tRNA + 117 thr1_tRNA + 78 thr2_tRNA + 91 thr3_tRNA + 39 thrU_tRNA + 143 trpT_tRNA + 91 tyr1_tRNA + 195 val1_tRNA + 130 val2_tRNA + 91 val3_tRNA. tl_elo_b1223_13_rib2, no gene assigned.
- 462 EF-G.GTP + 47 EF-Tu.GTP.ala1-tRNA + 6 EF-Tu.GTP.ala2-tRNA + 14 EF-Tu.GTP.arg1-tRNA + EF-Tu.GTP.argW-tRNA + 2 EF-Tu.GTP.argX-tRNA + 10 EF-Tu.GTP.asn1-tRNA + 12 EF-Tu.GTP.asp1-tRNA + 5 EF-Tu.GTP.cysT-tRNA + 12 EF-Tu.GTP.gln1-tRNA + 4 EF-Tu.GTP.gln2-tRNA + 7 EF-Tu.GTP.glu1-tRNA + 39 EF-Tu.GTP.gly1-tRNA + 4 EF-Tu.GTP.glyT-tRNA + 5 EF-Tu.GTP.glyU-tRNA + 3 EF-Tu.GTP.hisR-tRNA + 30 EF-Tu.GTP.ile1-tRNA + EF-Tu.GTP.ile2-tRNA + 35 EF-Tu.GTP.leu1-tRNA + 5 EF-Tu.GTP.leu2-tRNA + 3 EF-Tu.GTP.leuU-tRNA + 3 EF-Tu.GTP.leuW-tRNA + 5 EF-Tu.GTP.leuZ-tRNA + 14 EF-Tu.GTP.lys1-tRNA + 15 EF-Tu.GTP.met1-tRNA + 45 EF-Tu.GTP.phe1-tRNA + 11 EF-Tu.GTP.pro1-tRNA + 5 EF-Tu.GTP.pro2-tRNA + 2 EF-Tu.GTP.proL-tRNA + 2 EF-Tu.GTP.proM-tRNA + 10 EF-Tu.GTP.ser1-tRNA + 7 EF-Tu.GTP.ser2-tRNA + 5 EF-Tu.GTP.ser3-tRNA + 4 EF-Tu.GTP.serT-tRNA + 14 EF-Tu.GTP.serV-tRNA + 9 EF-Tu.GTP.thr1-tRNA + 6 EF-Tu.GTP.thr2-tRNA + 7 EF-Tu.GTP.thr3-tRNA + 3 EF-Tu.GTP.thrU-tRNA + 11 EF-Tu.GTP.trpT-tRNA + 7 EF-Tu.GTP.tyr1-tRNA + 15 EF-Tu.GTP.val1-tRNA + 10 EF-Tu.GTP.val2-tRNA + 7 EF-Tu.GTP.val3-tRNA + 2310 mg2 + rib_ini_b1223_1 -> rib_70_elo1_b1223_1_cplx. tl_elo_b1223_1_rib1, no gene assigned.
- 461 H2O + rib_70_elo1_b1223_1_cplx -> 461 EF-G.GDP + 461 EF-Tu.GDP + 47 ala1_tRNA + 6 ala2_tRNA + 14 arg1_tRNA + argW_tRNA + 2 argX_tRNA + 10 asn1_tRNA + 12 asp1_tRNA + 5 cysT_tRNA + fmet_tRNA + 12 gln1_tRNA + 4 gln2_tRNA + 7 glu1_tRNA + 39 gly1_tRNA + 4 glyT_tRNA + 5 glyU_tRNA + 922 H+ + 3 hisR_tRNA + 30 ile1_tRNA + ile2_tRNA + 35 leu1_tRNA + 5 leu2_tRNA + 3 leuU_tRNA + 3 leuW_tRNA + 5 leuZ_tRNA + 13 lys1_tRNA + 15 met1_tRNA + 2310 mg2 + 45 phe1_tRNA + 922 Phosphate + 11 pro1_tRNA + 5 pro2_tRNA + 2 proL_tRNA + 2 proM_tRNA + rib_70_elo2_b1223_1_cplx + 10 ser1_tRNA + 7 ser2_tRNA + 5 ser3_tRNA + 4 serT_tRNA + 14 serV_tRNA + 9 thr1_tRNA + 6 thr2_tRNA + 7 thr3_tRNA + 3 thrU_tRNA + 11 trpT_tRNA + 7 tyr1_tRNA + 15 val1_tRNA + 10 val2_tRNA + 7 val3_tRNA. tl_elo_b1223_1_rib2, no gene assigned.
- 12474 EF-G.GTP + 1269 EF-Tu.GTP.ala1-tRNA + 162 EF-Tu.GTP.ala2-tRNA + 378 EF-Tu.GTP.arg1-tRNA + 27 EF-Tu.GTP.argW-tRNA + 54 EF-Tu.GTP.argX-tRNA + 270 EF-Tu.GTP.asn1-tRNA + 324 EF-Tu.GTP.asp1-tRNA + 135 EF-Tu.GTP.cysT-tRNA + 324 EF-Tu.GTP.gln1-tRNA + 108 EF-Tu.GTP.gln2-tRNA + 189 EF-Tu.GTP.glu1-tRNA + 1053 EF-Tu.GTP.gly1-tRNA + 108 EF-Tu.GTP.glyT-tRNA + 135 EF-Tu.GTP.glyU-tRNA + 81 EF-Tu.GTP.hisR-tRNA + 810 EF-Tu.GTP.ile1-tRNA + 27 EF-Tu.GTP.ile2-tRNA + 945 EF-Tu.GTP.leu1-tRNA + 135 EF-Tu.GTP.leu2-tRNA + 81 EF-Tu.GTP.leuU-tRNA + 81 EF-Tu.GTP.leuW-tRNA + 135 EF-Tu.GTP.leuZ-tRNA + 378 EF-Tu.GTP.lys1-tRNA + 405 EF-Tu.GTP.met1-tRNA + 1215 EF-Tu.GTP.phe1-tRNA + 297 EF-Tu.GTP.pro1-tRNA + 135 EF-Tu.GTP.pro2-tRNA + 54 EF-Tu.GTP.proL-tRNA + 54 EF-Tu.GTP.proM-tRNA + 270 EF-Tu.GTP.ser1-tRNA + 189 EF-Tu.GTP.ser2-tRNA + 135 EF-Tu.GTP.ser3-tRNA + 108 EF-Tu.GTP.serT-tRNA + 378 EF-Tu.GTP.serV-tRNA + 243 EF-Tu.GTP.thr1-tRNA + 162 EF-Tu.GTP.thr2-tRNA + 189 EF-Tu.GTP.thr3-tRNA + 81 EF-Tu.GTP.thrU-tRNA + 297 EF-Tu.GTP.trpT-tRNA + 189 EF-Tu.GTP.tyr1-tRNA + 405 EF-Tu.GTP.val1-tRNA + 270 EF-Tu.GTP.val2-tRNA + 189 EF-Tu.GTP.val3-tRNA + 62370 mg2 + rib_ini_b1223_27 -> rib_70_elo1_b1223_27_cplx. tl_elo_b1223_27_rib1, no gene assigned.
- 12447 H2O + rib_70_elo1_b1223_27_cplx -> 12447 EF-G.GDP + 12447 EF-Tu.GDP + 1269 ala1_tRNA + 162 ala2_tRNA + 378 arg1_tRNA + 27 argW_tRNA + 54 argX_tRNA + 270 asn1_tRNA + 324 asp1_tRNA + 135 cysT_tRNA + 27 fmet_tRNA + 324 gln1_tRNA + 108 gln2_tRNA + 189 glu1_tRNA + 1053 gly1_tRNA + 108 glyT_tRNA + 135 glyU_tRNA + 24894 H+ + 81 hisR_tRNA + 810 ile1_tRNA + 27 ile2_tRNA + 945 leu1_tRNA + 135 leu2_tRNA + 81 leuU_tRNA + 81 leuW_tRNA + 135 leuZ_tRNA + 351 lys1_tRNA + 405 met1_tRNA + 62370 mg2 + 1215 phe1_tRNA + 24894 Phosphate + 297 pro1_tRNA + 135 pro2_tRNA + 54 proL_tRNA + 54 proM_tRNA + rib_70_elo2_b1223_27_cplx + 270 ser1_tRNA + 189 ser2_tRNA + 135 ser3_tRNA + 108 serT_tRNA + 378 serV_tRNA + 243 thr1_tRNA + 162 thr2_tRNA + 189 thr3_tRNA + 81 thrU_tRNA + 297 trpT_tRNA + 189 tyr1_tRNA + 405 val1_tRNA + 270 val2_tRNA + 189 val3_tRNA. tl_elo_b1223_27_rib2, no gene assigned.
- 1246 EF-G.GTP + 68 EF-Tu.GTP.ala1-tRNA + 29 EF-Tu.GTP.ala2-tRNA + 66 EF-Tu.GTP.arg1-tRNA + EF-Tu.GTP.argX-tRNA + 59 EF-Tu.GTP.asn1-tRNA + 75 EF-Tu.GTP.asp1-tRNA + 12 EF-Tu.GTP.cysT-tRNA + 43 EF-Tu.GTP.gln1-tRNA + 9 EF-Tu.GTP.gln2-tRNA + 77 EF-Tu.GTP.glu1-tRNA + 91 EF-Tu.GTP.gly1-tRNA + 4 EF-Tu.GTP.glyT-tRNA + 11 EF-Tu.GTP.glyU-tRNA + 36 EF-Tu.GTP.hisR-tRNA + 55 EF-Tu.GTP.ile1-tRNA + EF-Tu.GTP.ile2-tRNA + 80 EF-Tu.GTP.leu1-tRNA + 5 EF-Tu.GTP.leu2-tRNA + 14 EF-Tu.GTP.leuU-tRNA + 4 EF-Tu.GTP.leuZ-tRNA + 66 EF-Tu.GTP.lys1-tRNA + 36 EF-Tu.GTP.met1-tRNA + 36 EF-Tu.GTP.phe1-tRNA + 47 EF-Tu.GTP.pro1-tRNA + 5 EF-Tu.GTP.pro2-tRNA + 8 EF-Tu.GTP.proM-tRNA + 14 EF-Tu.GTP.ser1-tRNA + 20 EF-Tu.GTP.ser2-tRNA + 10 EF-Tu.GTP.ser3-tRNA + 2 EF-Tu.GTP.serT-tRNA + 28 EF-Tu.GTP.serV-tRNA + 43 EF-Tu.GTP.thr1-tRNA + 14 EF-Tu.GTP.thr2-tRNA + 15 EF-Tu.GTP.thr3-tRNA + 2 EF-Tu.GTP.thrU-tRNA + 38 EF-Tu.GTP.trpT-tRNA + 53 EF-Tu.GTP.tyr1-tRNA + 33 EF-Tu.GTP.val1-tRNA + 17 EF-Tu.GTP.val2-tRNA + 19 EF-Tu.GTP.val3-tRNA + 6230 mg2 + rib_ini_b1224_1 -> rib_70_elo1_b1224_1_cplx. tl_elo_b1224_1_rib1, no gene assigned.
- 1245 H2O + rib_70_elo1_b1224_1_cplx -> 1245 EF-G.GDP + 1245 EF-Tu.GDP + 68 ala1_tRNA + 29 ala2_tRNA + 66 arg1_tRNA + argX_tRNA + 59 asn1_tRNA + 75 asp1_tRNA + 12 cysT_tRNA + fmet_tRNA + 43 gln1_tRNA + 9 gln2_tRNA + 77 glu1_tRNA + 91 gly1_tRNA + 4 glyT_tRNA + 11 glyU_tRNA + 2490 H+ + 36 hisR_tRNA + 55 ile1_tRNA + ile2_tRNA + 80 leu1_tRNA + 5 leu2_tRNA + 14 leuU_tRNA + 4 leuZ_tRNA + 65 lys1_tRNA + 36 met1_tRNA + 6230 mg2 + 36 phe1_tRNA + 2490 Phosphate + 47 pro1_tRNA + 5 pro2_tRNA + 8 proM_tRNA + rib_70_elo2_b1224_1_cplx + 14 ser1_tRNA + 20 ser2_tRNA + 10 ser3_tRNA + 2 serT_tRNA + 28 serV_tRNA + 43 thr1_tRNA + 14 thr2_tRNA + 15 thr3_tRNA + 2 thrU_tRNA + 38 trpT_tRNA + 53 tyr1_tRNA + 33 val1_tRNA + 17 val2_tRNA + 19 val3_tRNA. tl_elo_b1224_1_rib2, no gene assigned.
- 44856 EF-G.GTP + 2448 EF-Tu.GTP.ala1-tRNA + 1044 EF-Tu.GTP.ala2-tRNA + 2376 EF-Tu.GTP.arg1-tRNA + 36 EF-Tu.GTP.argX-tRNA + 2124 EF-Tu.GTP.asn1-tRNA + 2700 EF-Tu.GTP.asp1-tRNA + 432 EF-Tu.GTP.cysT-tRNA + 1548 EF-Tu.GTP.gln1-tRNA + 324 EF-Tu.GTP.gln2-tRNA + 2772 EF-Tu.GTP.glu1-tRNA + 3276 EF-Tu.GTP.gly1-tRNA + 144 EF-Tu.GTP.glyT-tRNA + 396 EF-Tu.GTP.glyU-tRNA + 1296 EF-Tu.GTP.hisR-tRNA + 1980 EF-Tu.GTP.ile1-tRNA + 36 EF-Tu.GTP.ile2-tRNA + 2880 EF-Tu.GTP.leu1-tRNA + 180 EF-Tu.GTP.leu2-tRNA + 504 EF-Tu.GTP.leuU-tRNA + 144 EF-Tu.GTP.leuZ-tRNA + 2376 EF-Tu.GTP.lys1-tRNA + 1296 EF-Tu.GTP.met1-tRNA + 1296 EF-Tu.GTP.phe1-tRNA + 1692 EF-Tu.GTP.pro1-tRNA + 180 EF-Tu.GTP.pro2-tRNA + 288 EF-Tu.GTP.proM-tRNA + 504 EF-Tu.GTP.ser1-tRNA + 720 EF-Tu.GTP.ser2-tRNA + 360 EF-Tu.GTP.ser3-tRNA + 72 EF-Tu.GTP.serT-tRNA + 1008 EF-Tu.GTP.serV-tRNA + 1548 EF-Tu.GTP.thr1-tRNA + 504 EF-Tu.GTP.thr2-tRNA + 540 EF-Tu.GTP.thr3-tRNA + 72 EF-Tu.GTP.thrU-tRNA + 1368 EF-Tu.GTP.trpT-tRNA + 1908 EF-Tu.GTP.tyr1-tRNA + 1188 EF-Tu.GTP.val1-tRNA + 612 EF-Tu.GTP.val2-tRNA + 684 EF-Tu.GTP.val3-tRNA + 224280 mg2 + rib_ini_b1224_36 -> rib_70_elo1_b1224_36_cplx. tl_elo_b1224_36_rib1, no gene assigned.
- 44820 H2O + rib_70_elo1_b1224_36_cplx -> 44820 EF-G.GDP + 44820 EF-Tu.GDP + 2448 ala1_tRNA + 1044 ala2_tRNA + 2376 arg1_tRNA + 36 argX_tRNA + 2124 asn1_tRNA + 2700 asp1_tRNA + 432 cysT_tRNA + 36 fmet_tRNA + 1548 gln1_tRNA + 324 gln2_tRNA + 2772 glu1_tRNA + 3276 gly1_tRNA + 144 glyT_tRNA + 396 glyU_tRNA + 89640 H+ + 1296 hisR_tRNA + 1980 ile1_tRNA + 36 ile2_tRNA + 2880 leu1_tRNA + 180 leu2_tRNA + 504 leuU_tRNA + 144 leuZ_tRNA + 2340 lys1_tRNA + 1296 met1_tRNA + 224280 mg2 + 1296 phe1_tRNA + 89640 Phosphate + 1692 pro1_tRNA + 180 pro2_tRNA + 288 proM_tRNA + rib_70_elo2_b1224_36_cplx + 504 ser1_tRNA + 720 ser2_tRNA + 360 ser3_tRNA + 72 serT_tRNA + 1008 serV_tRNA + 1548 thr1_tRNA + 504 thr2_tRNA + 540 thr3_tRNA + 72 thrU_tRNA + 1368 trpT_tRNA + 1908 tyr1_tRNA + 1188 val1_tRNA + 612 val2_tRNA + 684 val3_tRNA. tl_elo_b1224_36_rib2, no gene assigned.
- 90958 EF-G.GTP + 4964 EF-Tu.GTP.ala1-tRNA + 2117 EF-Tu.GTP.ala2-tRNA + 4818 EF-Tu.GTP.arg1-tRNA + 73 EF-Tu.GTP.argX-tRNA + 4307 EF-Tu.GTP.asn1-tRNA + 5475 EF-Tu.GTP.asp1-tRNA + 876 EF-Tu.GTP.cysT-tRNA + 3139 EF-Tu.GTP.gln1-tRNA + 657 EF-Tu.GTP.gln2-tRNA + 5621 EF-Tu.GTP.glu1-tRNA + 6643 EF-Tu.GTP.gly1-tRNA + 292 EF-Tu.GTP.glyT-tRNA + 803 EF-Tu.GTP.glyU-tRNA + 2628 EF-Tu.GTP.hisR-tRNA + 4015 EF-Tu.GTP.ile1-tRNA + 73 EF-Tu.GTP.ile2-tRNA + 5840 EF-Tu.GTP.leu1-tRNA + 365 EF-Tu.GTP.leu2-tRNA + 1022 EF-Tu.GTP.leuU-tRNA + 292 EF-Tu.GTP.leuZ-tRNA + 4818 EF-Tu.GTP.lys1-tRNA + 2628 EF-Tu.GTP.met1-tRNA + 2628 EF-Tu.GTP.phe1-tRNA + 3431 EF-Tu.GTP.pro1-tRNA + 365 EF-Tu.GTP.pro2-tRNA + 584 EF-Tu.GTP.proM-tRNA + 1022 EF-Tu.GTP.ser1-tRNA + 1460 EF-Tu.GTP.ser2-tRNA + 730 EF-Tu.GTP.ser3-tRNA + 146 EF-Tu.GTP.serT-tRNA + 2044 EF-Tu.GTP.serV-tRNA + 3139 EF-Tu.GTP.thr1-tRNA + 1022 EF-Tu.GTP.thr2-tRNA + 1095 EF-Tu.GTP.thr3-tRNA + 146 EF-Tu.GTP.thrU-tRNA + 2774 EF-Tu.GTP.trpT-tRNA + 3869 EF-Tu.GTP.tyr1-tRNA + 2409 EF-Tu.GTP.val1-tRNA + 1241 EF-Tu.GTP.val2-tRNA + 1387 EF-Tu.GTP.val3-tRNA + 454790 mg2 + rib_ini_b1224_73 -> rib_70_elo1_b1224_73_cplx. tl_elo_b1224_73_rib1, no gene assigned.
- 90885 H2O + rib_70_elo1_b1224_73_cplx -> 90885 EF-G.GDP + 90885 EF-Tu.GDP + 4964 ala1_tRNA + 2117 ala2_tRNA + 4818 arg1_tRNA + 73 argX_tRNA + 4307 asn1_tRNA + 5475 asp1_tRNA + 876 cysT_tRNA + 73 fmet_tRNA + 3139 gln1_tRNA + 657 gln2_tRNA + 5621 glu1_tRNA + 6643 gly1_tRNA + 292 glyT_tRNA + 803 glyU_tRNA + 181770 H+ + 2628 hisR_tRNA + 4015 ile1_tRNA + 73 ile2_tRNA + 5840 leu1_tRNA + 365 leu2_tRNA + 1022 leuU_tRNA + 292 leuZ_tRNA + 4745 lys1_tRNA + 2628 met1_tRNA + 454790 mg2 + 2628 phe1_tRNA + 181770 Phosphate + 3431 pro1_tRNA + 365 pro2_tRNA + 584 proM_tRNA + rib_70_elo2_b1224_73_cplx + 1022 ser1_tRNA + 1460 ser2_tRNA + 730 ser3_tRNA + 146 serT_tRNA + 2044 serV_tRNA + 3139 thr1_tRNA + 1022 thr2_tRNA + 1095 thr3_tRNA + 146 thrU_tRNA + 2774 trpT_tRNA + 3869 tyr1_tRNA + 2409 val1_tRNA + 1241 val2_tRNA + 1387 val3_tRNA. tl_elo_b1224_73_rib2, no gene assigned.
- 7665 EF-G.GTP + 420 EF-Tu.GTP.ala1-tRNA + 135 EF-Tu.GTP.ala2-tRNA + 420 EF-Tu.GTP.arg1-tRNA + 30 EF-Tu.GTP.argX-tRNA + 345 EF-Tu.GTP.asn1-tRNA + 465 EF-Tu.GTP.asp1-tRNA + 255 EF-Tu.GTP.cysT-tRNA + 270 EF-Tu.GTP.gln1-tRNA + 15 EF-Tu.GTP.gln2-tRNA + 555 EF-Tu.GTP.glu1-tRNA + 480 EF-Tu.GTP.gly1-tRNA + 15 EF-Tu.GTP.glyT-tRNA + 45 EF-Tu.GTP.glyU-tRNA + 135 EF-Tu.GTP.hisR-tRNA + 435 EF-Tu.GTP.ile1-tRNA + 510 EF-Tu.GTP.leu1-tRNA + 30 EF-Tu.GTP.leu2-tRNA + 60 EF-Tu.GTP.leuU-tRNA + 525 EF-Tu.GTP.lys1-tRNA + 210 EF-Tu.GTP.met1-tRNA + 270 EF-Tu.GTP.phe1-tRNA + 450 EF-Tu.GTP.pro1-tRNA + 15 EF-Tu.GTP.pro2-tRNA + 30 EF-Tu.GTP.proM-tRNA + 45 EF-Tu.GTP.ser2-tRNA + 45 EF-Tu.GTP.ser3-tRNA + 60 EF-Tu.GTP.serT-tRNA + 195 EF-Tu.GTP.serV-tRNA + 285 EF-Tu.GTP.thr1-tRNA + 30 EF-Tu.GTP.thr2-tRNA + 15 EF-Tu.GTP.thr3-tRNA + 15 EF-Tu.GTP.thrU-tRNA + 135 EF-Tu.GTP.trpT-tRNA + 330 EF-Tu.GTP.tyr1-tRNA + 195 EF-Tu.GTP.val1-tRNA + 120 EF-Tu.GTP.val2-tRNA + 75 EF-Tu.GTP.val3-tRNA + 38325 mg2 + rib_ini_b1225_15 -> rib_70_elo1_b1225_15_cplx. tl_elo_b1225_15_rib1, no gene assigned.
- 7650 H2O + rib_70_elo1_b1225_15_cplx -> 7650 EF-G.GDP + 7650 EF-Tu.GDP + 420 ala1_tRNA + 135 ala2_tRNA + 420 arg1_tRNA + 30 argX_tRNA + 345 asn1_tRNA + 465 asp1_tRNA + 255 cysT_tRNA + 15 fmet_tRNA + 270 gln1_tRNA + 15 gln2_tRNA + 555 glu1_tRNA + 480 gly1_tRNA + 15 glyT_tRNA + 45 glyU_tRNA + 15300 H+ + 135 hisR_tRNA + 435 ile1_tRNA + 510 leu1_tRNA + 30 leu2_tRNA + 60 leuU_tRNA + 525 lys1_tRNA + 210 met1_tRNA + 38325 mg2 + 270 phe1_tRNA + 15300 Phosphate + 450 pro1_tRNA + 15 pro2_tRNA + 15 proM_tRNA + rib_70_elo2_b1225_15_cplx + 45 ser2_tRNA + 45 ser3_tRNA + 60 serT_tRNA + 195 serV_tRNA + 285 thr1_tRNA + 30 thr2_tRNA + 15 thr3_tRNA + 15 thrU_tRNA + 135 trpT_tRNA + 330 tyr1_tRNA + 195 val1_tRNA + 120 val2_tRNA + 75 val3_tRNA. tl_elo_b1225_15_rib2, no gene assigned.
- 511 EF-G.GTP + 28 EF-Tu.GTP.ala1-tRNA + 9 EF-Tu.GTP.ala2-tRNA + 28 EF-Tu.GTP.arg1-tRNA + 2 EF-Tu.GTP.argX-tRNA + 23 EF-Tu.GTP.asn1-tRNA + 31 EF-Tu.GTP.asp1-tRNA + 17 EF-Tu.GTP.cysT-tRNA + 18 EF-Tu.GTP.gln1-tRNA + EF-Tu.GTP.gln2-tRNA + 37 EF-Tu.GTP.glu1-tRNA + 32 EF-Tu.GTP.gly1-tRNA + EF-Tu.GTP.glyT-tRNA + 3 EF-Tu.GTP.glyU-tRNA + 9 EF-Tu.GTP.hisR-tRNA + 29 EF-Tu.GTP.ile1-tRNA + 34 EF-Tu.GTP.leu1-tRNA + 2 EF-Tu.GTP.leu2-tRNA + 4 EF-Tu.GTP.leuU-tRNA + 35 EF-Tu.GTP.lys1-tRNA + 14 EF-Tu.GTP.met1-tRNA + 18 EF-Tu.GTP.phe1-tRNA + 30 EF-Tu.GTP.pro1-tRNA + EF-Tu.GTP.pro2-tRNA + 2 EF-Tu.GTP.proM-tRNA + 3 EF-Tu.GTP.ser2-tRNA + 3 EF-Tu.GTP.ser3-tRNA + 4 EF-Tu.GTP.serT-tRNA + 13 EF-Tu.GTP.serV-tRNA + 19 EF-Tu.GTP.thr1-tRNA + 2 EF-Tu.GTP.thr2-tRNA + EF-Tu.GTP.thr3-tRNA + EF-Tu.GTP.thrU-tRNA + 9 EF-Tu.GTP.trpT-tRNA + 22 EF-Tu.GTP.tyr1-tRNA + 13 EF-Tu.GTP.val1-tRNA + 8 EF-Tu.GTP.val2-tRNA + 5 EF-Tu.GTP.val3-tRNA + 2555 mg2 + rib_ini_b1225_1 -> rib_70_elo1_b1225_1_cplx. tl_elo_b1225_1_rib1, no gene assigned.
- 510 H2O + rib_70_elo1_b1225_1_cplx -> 510 EF-G.GDP + 510 EF-Tu.GDP + 28 ala1_tRNA + 9 ala2_tRNA + 28 arg1_tRNA + 2 argX_tRNA + 23 asn1_tRNA + 31 asp1_tRNA + 17 cysT_tRNA + fmet_tRNA + 18 gln1_tRNA + gln2_tRNA + 37 glu1_tRNA + 32 gly1_tRNA + glyT_tRNA + 3 glyU_tRNA + 1020 H+ + 9 hisR_tRNA + 29 ile1_tRNA + 34 leu1_tRNA + 2 leu2_tRNA + 4 leuU_tRNA + 35 lys1_tRNA + 14 met1_tRNA + 2555 mg2 + 18 phe1_tRNA + 1020 Phosphate + 30 pro1_tRNA + pro2_tRNA + proM_tRNA + rib_70_elo2_b1225_1_cplx + 3 ser2_tRNA + 3 ser3_tRNA + 4 serT_tRNA + 13 serV_tRNA + 19 thr1_tRNA + 2 thr2_tRNA + thr3_tRNA + thrU_tRNA + 9 trpT_tRNA + 22 tyr1_tRNA + 13 val1_tRNA + 8 val2_tRNA + 5 val3_tRNA. tl_elo_b1225_1_rib2, no gene assigned.
- 15330 EF-G.GTP + 840 EF-Tu.GTP.ala1-tRNA + 270 EF-Tu.GTP.ala2-tRNA + 840 EF-Tu.GTP.arg1-tRNA + 60 EF-Tu.GTP.argX-tRNA + 690 EF-Tu.GTP.asn1-tRNA + 930 EF-Tu.GTP.asp1-tRNA + 510 EF-Tu.GTP.cysT-tRNA + 540 EF-Tu.GTP.gln1-tRNA + 30 EF-Tu.GTP.gln2-tRNA + 1110 EF-Tu.GTP.glu1-tRNA + 960 EF-Tu.GTP.gly1-tRNA + 30 EF-Tu.GTP.glyT-tRNA + 90 EF-Tu.GTP.glyU-tRNA + 270 EF-Tu.GTP.hisR-tRNA + 870 EF-Tu.GTP.ile1-tRNA + 1020 EF-Tu.GTP.leu1-tRNA + 60 EF-Tu.GTP.leu2-tRNA + 120 EF-Tu.GTP.leuU-tRNA + 1050 EF-Tu.GTP.lys1-tRNA + 420 EF-Tu.GTP.met1-tRNA + 540 EF-Tu.GTP.phe1-tRNA + 900 EF-Tu.GTP.pro1-tRNA + 30 EF-Tu.GTP.pro2-tRNA + 60 EF-Tu.GTP.proM-tRNA + 90 EF-Tu.GTP.ser2-tRNA + 90 EF-Tu.GTP.ser3-tRNA + 120 EF-Tu.GTP.serT-tRNA + 390 EF-Tu.GTP.serV-tRNA + 570 EF-Tu.GTP.thr1-tRNA + 60 EF-Tu.GTP.thr2-tRNA + 30 EF-Tu.GTP.thr3-tRNA + 30 EF-Tu.GTP.thrU-tRNA + 270 EF-Tu.GTP.trpT-tRNA + 660 EF-Tu.GTP.tyr1-tRNA + 390 EF-Tu.GTP.val1-tRNA + 240 EF-Tu.GTP.val2-tRNA + 150 EF-Tu.GTP.val3-tRNA + 76650 mg2 + rib_ini_b1225_30 -> rib_70_elo1_b1225_30_cplx. tl_elo_b1225_30_rib1, no gene assigned.
- 15300 H2O + rib_70_elo1_b1225_30_cplx -> 15300 EF-G.GDP + 15300 EF-Tu.GDP + 840 ala1_tRNA + 270 ala2_tRNA + 840 arg1_tRNA + 60 argX_tRNA + 690 asn1_tRNA + 930 asp1_tRNA + 510 cysT_tRNA + 30 fmet_tRNA + 540 gln1_tRNA + 30 gln2_tRNA + 1110 glu1_tRNA + 960 gly1_tRNA + 30 glyT_tRNA + 90 glyU_tRNA + 30600 H+ + 270 hisR_tRNA + 870 ile1_tRNA + 1020 leu1_tRNA + 60 leu2_tRNA + 120 leuU_tRNA + 1050 lys1_tRNA + 420 met1_tRNA + 76650 mg2 + 540 phe1_tRNA + 30600 Phosphate + 900 pro1_tRNA + 30 pro2_tRNA + 30 proM_tRNA + rib_70_elo2_b1225_30_cplx + 90 ser2_tRNA + 90 ser3_tRNA + 120 serT_tRNA + 390 serV_tRNA + 570 thr1_tRNA + 60 thr2_tRNA + 30 thr3_tRNA + 30 thrU_tRNA + 270 trpT_tRNA + 660 tyr1_tRNA + 390 val1_tRNA + 240 val2_tRNA + 150 val3_tRNA. tl_elo_b1225_30_rib2, no gene assigned.
- 3055 EF-G.GTP + 273 EF-Tu.GTP.ala1-tRNA + 130 EF-Tu.GTP.ala2-tRNA + 169 EF-Tu.GTP.arg1-tRNA + 52 EF-Tu.GTP.asn1-tRNA + 247 EF-Tu.GTP.asp1-tRNA + 13 EF-Tu.GTP.cysT-tRNA + 169 EF-Tu.GTP.gln1-tRNA + 65 EF-Tu.GTP.gln2-tRNA + 247 EF-Tu.GTP.glu1-tRNA + 117 EF-Tu.GTP.gly1-tRNA + 26 EF-Tu.GTP.glyT-tRNA + 104 EF-Tu.GTP.hisR-tRNA + 130 EF-Tu.GTP.ile1-tRNA + 299 EF-Tu.GTP.leu1-tRNA + 65 EF-Tu.GTP.leu2-tRNA + 52 EF-Tu.GTP.leuU-tRNA + 39 EF-Tu.GTP.leuZ-tRNA + 104 EF-Tu.GTP.lys1-tRNA + 39 EF-Tu.GTP.met1-tRNA + 104 EF-Tu.GTP.phe1-tRNA + 104 EF-Tu.GTP.pro1-tRNA + 13 EF-Tu.GTP.proM-tRNA + 13 EF-Tu.GTP.ser1-tRNA + 26 EF-Tu.GTP.ser3-tRNA + 26 EF-Tu.GTP.serT-tRNA + 78 EF-Tu.GTP.serV-tRNA + 39 EF-Tu.GTP.thr1-tRNA + 13 EF-Tu.GTP.thr2-tRNA + 52 EF-Tu.GTP.thr3-tRNA + 26 EF-Tu.GTP.trpT-tRNA + 91 EF-Tu.GTP.tyr1-tRNA + 91 EF-Tu.GTP.val1-tRNA + 26 EF-Tu.GTP.val2-tRNA + 13 EF-Tu.GTP.val3-tRNA + 15275 mg2 + rib_ini_b1226_13 -> rib_70_elo1_b1226_13_cplx. tl_elo_b1226_13_rib1, no gene assigned.
- 3042 H2O + rib_70_elo1_b1226_13_cplx -> 3042 EF-G.GDP + 3042 EF-Tu.GDP + 273 ala1_tRNA + 130 ala2_tRNA + 169 arg1_tRNA + 52 asn1_tRNA + 247 asp1_tRNA + 13 cysT_tRNA + 13 fmet_tRNA + 169 gln1_tRNA + 65 gln2_tRNA + 247 glu1_tRNA + 117 gly1_tRNA + 26 glyT_tRNA + 6084 H+ + 91 hisR_tRNA + 130 ile1_tRNA + 299 leu1_tRNA + 65 leu2_tRNA + 52 leuU_tRNA + 39 leuZ_tRNA + 104 lys1_tRNA + 39 met1_tRNA + 15275 mg2 + 104 phe1_tRNA + 6084 Phosphate + 104 pro1_tRNA + 13 proM_tRNA + rib_70_elo2_b1226_13_cplx + 13 ser1_tRNA + 26 ser3_tRNA + 26 serT_tRNA + 78 serV_tRNA + 39 thr1_tRNA + 13 thr2_tRNA + 52 thr3_tRNA + 26 trpT_tRNA + 91 tyr1_tRNA + 91 val1_tRNA + 26 val2_tRNA + 13 val3_tRNA. tl_elo_b1226_13_rib2, no gene assigned.
- 235 EF-G.GTP + 21 EF-Tu.GTP.ala1-tRNA + 10 EF-Tu.GTP.ala2-tRNA + 13 EF-Tu.GTP.arg1-tRNA + 4 EF-Tu.GTP.asn1-tRNA + 19 EF-Tu.GTP.asp1-tRNA + EF-Tu.GTP.cysT-tRNA + 13 EF-Tu.GTP.gln1-tRNA + 5 EF-Tu.GTP.gln2-tRNA + 19 EF-Tu.GTP.glu1-tRNA + 9 EF-Tu.GTP.gly1-tRNA + 2 EF-Tu.GTP.glyT-tRNA + 8 EF-Tu.GTP.hisR-tRNA + 10 EF-Tu.GTP.ile1-tRNA + 23 EF-Tu.GTP.leu1-tRNA + 5 EF-Tu.GTP.leu2-tRNA + 4 EF-Tu.GTP.leuU-tRNA + 3 EF-Tu.GTP.leuZ-tRNA + 8 EF-Tu.GTP.lys1-tRNA + 3 EF-Tu.GTP.met1-tRNA + 8 EF-Tu.GTP.phe1-tRNA + 8 EF-Tu.GTP.pro1-tRNA + EF-Tu.GTP.proM-tRNA + EF-Tu.GTP.ser1-tRNA + 2 EF-Tu.GTP.ser3-tRNA + 2 EF-Tu.GTP.serT-tRNA + 6 EF-Tu.GTP.serV-tRNA + 3 EF-Tu.GTP.thr1-tRNA + EF-Tu.GTP.thr2-tRNA + 4 EF-Tu.GTP.thr3-tRNA + 2 EF-Tu.GTP.trpT-tRNA + 7 EF-Tu.GTP.tyr1-tRNA + 7 EF-Tu.GTP.val1-tRNA + 2 EF-Tu.GTP.val2-tRNA + EF-Tu.GTP.val3-tRNA + 1175 mg2 + rib_ini_b1226_1 -> rib_70_elo1_b1226_1_cplx. tl_elo_b1226_1_rib1, no gene assigned.
- 234 H2O + rib_70_elo1_b1226_1_cplx -> 234 EF-G.GDP + 234 EF-Tu.GDP + 21 ala1_tRNA + 10 ala2_tRNA + 13 arg1_tRNA + 4 asn1_tRNA + 19 asp1_tRNA + cysT_tRNA + fmet_tRNA + 13 gln1_tRNA + 5 gln2_tRNA + 19 glu1_tRNA + 9 gly1_tRNA + 2 glyT_tRNA + 468 H+ + 7 hisR_tRNA + 10 ile1_tRNA + 23 leu1_tRNA + 5 leu2_tRNA + 4 leuU_tRNA + 3 leuZ_tRNA + 8 lys1_tRNA + 3 met1_tRNA + 1175 mg2 + 8 phe1_tRNA + 468 Phosphate + 8 pro1_tRNA + proM_tRNA + rib_70_elo2_b1226_1_cplx + ser1_tRNA + 2 ser3_tRNA + 2 serT_tRNA + 6 serV_tRNA + 3 thr1_tRNA + thr2_tRNA + 4 thr3_tRNA + 2 trpT_tRNA + 7 tyr1_tRNA + 7 val1_tRNA + 2 val2_tRNA + val3_tRNA. tl_elo_b1226_1_rib2, no gene assigned.
- 1410 EF-G.GTP + 126 EF-Tu.GTP.ala1-tRNA + 60 EF-Tu.GTP.ala2-tRNA + 78 EF-Tu.GTP.arg1-tRNA + 24 EF-Tu.GTP.asn1-tRNA + 114 EF-Tu.GTP.asp1-tRNA + 6 EF-Tu.GTP.cysT-tRNA + 78 EF-Tu.GTP.gln1-tRNA + 30 EF-Tu.GTP.gln2-tRNA + 114 EF-Tu.GTP.glu1-tRNA + 54 EF-Tu.GTP.gly1-tRNA + 12 EF-Tu.GTP.glyT-tRNA + 48 EF-Tu.GTP.hisR-tRNA + 60 EF-Tu.GTP.ile1-tRNA + 138 EF-Tu.GTP.leu1-tRNA + 30 EF-Tu.GTP.leu2-tRNA + 24 EF-Tu.GTP.leuU-tRNA + 18 EF-Tu.GTP.leuZ-tRNA + 48 EF-Tu.GTP.lys1-tRNA + 18 EF-Tu.GTP.met1-tRNA + 48 EF-Tu.GTP.phe1-tRNA + 48 EF-Tu.GTP.pro1-tRNA + 6 EF-Tu.GTP.proM-tRNA + 6 EF-Tu.GTP.ser1-tRNA + 12 EF-Tu.GTP.ser3-tRNA + 12 EF-Tu.GTP.serT-tRNA + 36 EF-Tu.GTP.serV-tRNA + 18 EF-Tu.GTP.thr1-tRNA + 6 EF-Tu.GTP.thr2-tRNA + 24 EF-Tu.GTP.thr3-tRNA + 12 EF-Tu.GTP.trpT-tRNA + 42 EF-Tu.GTP.tyr1-tRNA + 42 EF-Tu.GTP.val1-tRNA + 12 EF-Tu.GTP.val2-tRNA + 6 EF-Tu.GTP.val3-tRNA + 7050 mg2 + rib_ini_b1226_6 -> rib_70_elo1_b1226_6_cplx. tl_elo_b1226_6_rib1, no gene assigned.
- 1404 H2O + rib_70_elo1_b1226_6_cplx -> 1404 EF-G.GDP + 1404 EF-Tu.GDP + 126 ala1_tRNA + 60 ala2_tRNA + 78 arg1_tRNA + 24 asn1_tRNA + 114 asp1_tRNA + 6 cysT_tRNA + 6 fmet_tRNA + 78 gln1_tRNA + 30 gln2_tRNA + 114 glu1_tRNA + 54 gly1_tRNA + 12 glyT_tRNA + 2808 H+ + 42 hisR_tRNA + 60 ile1_tRNA + 138 leu1_tRNA + 30 leu2_tRNA + 24 leuU_tRNA + 18 leuZ_tRNA + 48 lys1_tRNA + 18 met1_tRNA + 7050 mg2 + 48 phe1_tRNA + 2808 Phosphate + 48 pro1_tRNA + 6 proM_tRNA + rib_70_elo2_b1226_6_cplx + 6 ser1_tRNA + 12 ser3_tRNA + 12 serT_tRNA + 36 serV_tRNA + 18 thr1_tRNA + 6 thr2_tRNA + 24 thr3_tRNA + 12 trpT_tRNA + 42 tyr1_tRNA + 42 val1_tRNA + 12 val2_tRNA + 6 val3_tRNA. tl_elo_b1226_6_rib2, no gene assigned.
- 2912 EF-G.GTP + 182 EF-Tu.GTP.ala1-tRNA + 39 EF-Tu.GTP.ala2-tRNA + 156 EF-Tu.GTP.arg1-tRNA + 39 EF-Tu.GTP.asn1-tRNA + 78 EF-Tu.GTP.asp1-tRNA + 26 EF-Tu.GTP.cysT-tRNA + 91 EF-Tu.GTP.gln1-tRNA + 26 EF-Tu.GTP.gln2-tRNA + 52 EF-Tu.GTP.glu1-tRNA + 182 EF-Tu.GTP.gly1-tRNA + 13 EF-Tu.GTP.glyT-tRNA + 78 EF-Tu.GTP.glyU-tRNA + 117 EF-Tu.GTP.hisR-tRNA + 169 EF-Tu.GTP.ile1-tRNA + 26 EF-Tu.GTP.ile2-tRNA + 364 EF-Tu.GTP.leu1-tRNA + 26 EF-Tu.GTP.leu2-tRNA + 26 EF-Tu.GTP.leuU-tRNA + 13 EF-Tu.GTP.leuZ-tRNA + 78 EF-Tu.GTP.lys1-tRNA + 143 EF-Tu.GTP.met1-tRNA + 234 EF-Tu.GTP.phe1-tRNA + 78 EF-Tu.GTP.pro1-tRNA + 13 EF-Tu.GTP.proM-tRNA + 26 EF-Tu.GTP.ser1-tRNA + 13 EF-Tu.GTP.ser2-tRNA + 52 EF-Tu.GTP.ser3-tRNA + 78 EF-Tu.GTP.serV-tRNA + 65 EF-Tu.GTP.thr1-tRNA + 13 EF-Tu.GTP.thr2-tRNA + 26 EF-Tu.GTP.thr3-tRNA + 13 EF-Tu.GTP.thrU-tRNA + 78 EF-Tu.GTP.trpT-tRNA + 104 EF-Tu.GTP.tyr1-tRNA + 143 EF-Tu.GTP.val1-tRNA + 26 EF-Tu.GTP.val2-tRNA + 26 EF-Tu.GTP.val3-tRNA + 14560 mg2 + rib_ini_b1227_13 -> rib_70_elo1_b1227_13_cplx. tl_elo_b1227_13_rib1, no gene assigned.
- 2899 H2O + rib_70_elo1_b1227_13_cplx -> 2899 EF-G.GDP + 2899 EF-Tu.GDP + 182 ala1_tRNA + 39 ala2_tRNA + 156 arg1_tRNA + 39 asn1_tRNA + 78 asp1_tRNA + 26 cysT_tRNA + 13 fmet_tRNA + 91 gln1_tRNA + 26 gln2_tRNA + 52 glu1_tRNA + 182 gly1_tRNA + 13 glyT_tRNA + 78 glyU_tRNA + 5798 H+ + 104 hisR_tRNA + 169 ile1_tRNA + 26 ile2_tRNA + 364 leu1_tRNA + 26 leu2_tRNA + 26 leuU_tRNA + 13 leuZ_tRNA + 78 lys1_tRNA + 143 met1_tRNA + 14560 mg2 + 234 phe1_tRNA + 5798 Phosphate + 78 pro1_tRNA + 13 proM_tRNA + rib_70_elo2_b1227_13_cplx + 26 ser1_tRNA + 13 ser2_tRNA + 52 ser3_tRNA + 78 serV_tRNA + 65 thr1_tRNA + 13 thr2_tRNA + 26 thr3_tRNA + 13 thrU_tRNA + 78 trpT_tRNA + 104 tyr1_tRNA + 143 val1_tRNA + 26 val2_tRNA + 26 val3_tRNA. tl_elo_b1227_13_rib2, no gene assigned.
- 224 EF-G.GTP + 14 EF-Tu.GTP.ala1-tRNA + 3 EF-Tu.GTP.ala2-tRNA + 12 EF-Tu.GTP.arg1-tRNA + 3 EF-Tu.GTP.asn1-tRNA + 6 EF-Tu.GTP.asp1-tRNA + 2 EF-Tu.GTP.cysT-tRNA + 7 EF-Tu.GTP.gln1-tRNA + 2 EF-Tu.GTP.gln2-tRNA + 4 EF-Tu.GTP.glu1-tRNA + 14 EF-Tu.GTP.gly1-tRNA + EF-Tu.GTP.glyT-tRNA + 6 EF-Tu.GTP.glyU-tRNA + 9 EF-Tu.GTP.hisR-tRNA + 13 EF-Tu.GTP.ile1-tRNA + 2 EF-Tu.GTP.ile2-tRNA + 28 EF-Tu.GTP.leu1-tRNA + 2 EF-Tu.GTP.leu2-tRNA + 2 EF-Tu.GTP.leuU-tRNA + EF-Tu.GTP.leuZ-tRNA + 6 EF-Tu.GTP.lys1-tRNA + 11 EF-Tu.GTP.met1-tRNA + 18 EF-Tu.GTP.phe1-tRNA + 6 EF-Tu.GTP.pro1-tRNA + EF-Tu.GTP.proM-tRNA + 2 EF-Tu.GTP.ser1-tRNA + EF-Tu.GTP.ser2-tRNA + 4 EF-Tu.GTP.ser3-tRNA + 6 EF-Tu.GTP.serV-tRNA + 5 EF-Tu.GTP.thr1-tRNA + EF-Tu.GTP.thr2-tRNA + 2 EF-Tu.GTP.thr3-tRNA + EF-Tu.GTP.thrU-tRNA + 6 EF-Tu.GTP.trpT-tRNA + 8 EF-Tu.GTP.tyr1-tRNA + 11 EF-Tu.GTP.val1-tRNA + 2 EF-Tu.GTP.val2-tRNA + 2 EF-Tu.GTP.val3-tRNA + 1120 mg2 + rib_ini_b1227_1 -> rib_70_elo1_b1227_1_cplx. tl_elo_b1227_1_rib1, no gene assigned.
- 223 H2O + rib_70_elo1_b1227_1_cplx -> 223 EF-G.GDP + 223 EF-Tu.GDP + 14 ala1_tRNA + 3 ala2_tRNA + 12 arg1_tRNA + 3 asn1_tRNA + 6 asp1_tRNA + 2 cysT_tRNA + fmet_tRNA + 7 gln1_tRNA + 2 gln2_tRNA + 4 glu1_tRNA + 14 gly1_tRNA + glyT_tRNA + 6 glyU_tRNA + 446 H+ + 8 hisR_tRNA + 13 ile1_tRNA + 2 ile2_tRNA + 28 leu1_tRNA + 2 leu2_tRNA + 2 leuU_tRNA + leuZ_tRNA + 6 lys1_tRNA + 11 met1_tRNA + 1120 mg2 + 18 phe1_tRNA + 446 Phosphate + 6 pro1_tRNA + proM_tRNA + rib_70_elo2_b1227_1_cplx + 2 ser1_tRNA + ser2_tRNA + 4 ser3_tRNA + 6 serV_tRNA + 5 thr1_tRNA + thr2_tRNA + 2 thr3_tRNA + thrU_tRNA + 6 trpT_tRNA + 8 tyr1_tRNA + 11 val1_tRNA + 2 val2_tRNA + 2 val3_tRNA. tl_elo_b1227_1_rib2, no gene assigned.
- 1344 EF-G.GTP + 84 EF-Tu.GTP.ala1-tRNA + 18 EF-Tu.GTP.ala2-tRNA + 72 EF-Tu.GTP.arg1-tRNA + 18 EF-Tu.GTP.asn1-tRNA + 36 EF-Tu.GTP.asp1-tRNA + 12 EF-Tu.GTP.cysT-tRNA + 42 EF-Tu.GTP.gln1-tRNA + 12 EF-Tu.GTP.gln2-tRNA + 24 EF-Tu.GTP.glu1-tRNA + 84 EF-Tu.GTP.gly1-tRNA + 6 EF-Tu.GTP.glyT-tRNA + 36 EF-Tu.GTP.glyU-tRNA + 54 EF-Tu.GTP.hisR-tRNA + 78 EF-Tu.GTP.ile1-tRNA + 12 EF-Tu.GTP.ile2-tRNA + 168 EF-Tu.GTP.leu1-tRNA + 12 EF-Tu.GTP.leu2-tRNA + 12 EF-Tu.GTP.leuU-tRNA + 6 EF-Tu.GTP.leuZ-tRNA + 36 EF-Tu.GTP.lys1-tRNA + 66 EF-Tu.GTP.met1-tRNA + 108 EF-Tu.GTP.phe1-tRNA + 36 EF-Tu.GTP.pro1-tRNA + 6 EF-Tu.GTP.proM-tRNA + 12 EF-Tu.GTP.ser1-tRNA + 6 EF-Tu.GTP.ser2-tRNA + 24 EF-Tu.GTP.ser3-tRNA + 36 EF-Tu.GTP.serV-tRNA + 30 EF-Tu.GTP.thr1-tRNA + 6 EF-Tu.GTP.thr2-tRNA + 12 EF-Tu.GTP.thr3-tRNA + 6 EF-Tu.GTP.thrU-tRNA + 36 EF-Tu.GTP.trpT-tRNA + 48 EF-Tu.GTP.tyr1-tRNA + 66 EF-Tu.GTP.val1-tRNA + 12 EF-Tu.GTP.val2-tRNA + 12 EF-Tu.GTP.val3-tRNA + 6720 mg2 + rib_ini_b1227_6 -> rib_70_elo1_b1227_6_cplx. tl_elo_b1227_6_rib1, no gene assigned.
- 1338 H2O + rib_70_elo1_b1227_6_cplx -> 1338 EF-G.GDP + 1338 EF-Tu.GDP + 84 ala1_tRNA + 18 ala2_tRNA + 72 arg1_tRNA + 18 asn1_tRNA + 36 asp1_tRNA + 12 cysT_tRNA + 6 fmet_tRNA + 42 gln1_tRNA + 12 gln2_tRNA + 24 glu1_tRNA + 84 gly1_tRNA + 6 glyT_tRNA + 36 glyU_tRNA + 2676 H+ + 48 hisR_tRNA + 78 ile1_tRNA + 12 ile2_tRNA + 168 leu1_tRNA + 12 leu2_tRNA + 12 leuU_tRNA + 6 leuZ_tRNA + 36 lys1_tRNA + 66 met1_tRNA + 6720 mg2 + 108 phe1_tRNA + 2676 Phosphate + 36 pro1_tRNA + 6 proM_tRNA + rib_70_elo2_b1227_6_cplx + 12 ser1_tRNA + 6 ser2_tRNA + 24 ser3_tRNA + 36 serV_tRNA + 30 thr1_tRNA + 6 thr2_tRNA + 12 thr3_tRNA + 6 thrU_tRNA + 36 trpT_tRNA + 48 tyr1_tRNA + 66 val1_tRNA + 12 val2_tRNA + 12 val3_tRNA. tl_elo_b1227_6_rib2, no gene assigned.
- 32 EF-G.GTP + 3 EF-Tu.GTP.ala1-tRNA + 6 EF-Tu.GTP.arg1-tRNA + 2 EF-Tu.GTP.argU-tRNA + 2 EF-Tu.GTP.argW-tRNA + EF-Tu.GTP.argX-tRNA + EF-Tu.GTP.asp1-tRNA + EF-Tu.GTP.cysT-tRNA + EF-Tu.GTP.gln1-tRNA + 2 EF-Tu.GTP.gln2-tRNA + 2 EF-Tu.GTP.glu1-tRNA + EF-Tu.GTP.gly1-tRNA + EF-Tu.GTP.glyT-tRNA + EF-Tu.GTP.glyU-tRNA + EF-Tu.GTP.met1-tRNA + EF-Tu.GTP.phe1-tRNA + EF-Tu.GTP.proL-tRNA + EF-Tu.GTP.proM-tRNA + EF-Tu.GTP.ser3-tRNA + 2 EF-Tu.GTP.serV-tRNA + EF-Tu.GTP.thr2-tRNA + 160 mg2 + rib_ini_b1229_1 -> rib_70_elo1_b1229_1_cplx. tl_elo_b1229_1_rib1, no gene assigned.
- 31 H2O + rib_70_elo1_b1229_1_cplx -> 31 EF-G.GDP + 31 EF-Tu.GDP + 3 ala1_tRNA + 5 arg1_tRNA + 2 argU_tRNA + 2 argW_tRNA + argX_tRNA + asp1_tRNA + cysT_tRNA + fmet_tRNA + gln1_tRNA + 2 gln2_tRNA + 2 glu1_tRNA + gly1_tRNA + glyT_tRNA + glyU_tRNA + 62 H+ + met1_tRNA + 160 mg2 + phe1_tRNA + 62 Phosphate + proL_tRNA + proM_tRNA + rib_70_elo2_b1229_1_cplx + ser3_tRNA + 2 serV_tRNA + thr2_tRNA. tl_elo_b1229_1_rib2, no gene assigned.